# Metabolic pathways - Mixta intestinalis (part 7 of 9)
KEGG pathway mint01100
Organism: Mixta intestinalis (Prokaryotes > Bacteria > Enterobacteria > Mixta)
The steps and any description are KEGG's general ones. This genome's genes are matched to them by orthology.

Further reactions:
* Glycerone phosphate <=> Methylglyoxal. Glycerone phosphate <=> Methylglyoxal + Orthophosphate (R01016, EC 4.2.3.3). Catalysed by methylglyoxal synthase: mgsA (C7M51_00800).
* 2-Deoxy-5-keto-D-gluconic acid 6-phosphate <=> 2-Deoxy-5-keto-D-gluconic acid. 2-Deoxy-5-keto-D-gluconic acid + ATP <=> 2-Deoxy-5-keto-D-gluconic acid 6-phosphate + ADP (R05661, EC 2.7.1.92). Catalysed by 5-dehydro-2-deoxygluconokinase: iolC (C7M51_03764).
* D-Ribulose 5-phosphate <=> D-Ribulose. ATP + D-Ribulose <=> ADP + D-Ribulose 5-phosphate (R01526, EC 2.7.1.16, 2.7.1.47). Catalysed by L-ribulokinase: araB_1 (C7M51_01213); D-ribulokinase: araB_2 (C7M51_04173).
* GTP <=> GMP. GTP + H2O <=> GMP + Diphosphate (R00426, EC 3.6.1.9). Catalysed by nucleoside triphosphate diphosphatase: mazG.
* GTP <=> Guanosine 3'-diphosphate 5'-triphosphate. ATP + GTP <=> AMP + Guanosine 3'-diphosphate 5'-triphosphate (R00429, EC 2.7.6.5). Catalysed by GTP pyrophosphokinase: relA_1 (C7M51_02544); GTP diphosphokinase / guanosine-3',5'-bis(diphosphate) 3'-diphosphatase: spoT (C7M51_03424).
* Guanosine 3'-diphosphate 5'-triphosphate <=> Guanosine 3',5'-bis(diphosphate). Guanosine 3'-diphosphate 5'-triphosphate + H2O <=> Guanosine 3',5'-bis(diphosphate) + Orthophosphate (R03409, EC 3.6.1.11, 3.6.1.40). Catalysed by exopolyphosphatase / guanosine-5'-triphosphate,3'-diphosphate pyrophosphatase: ppx (C7M51_02327), gppA (C7M51_03222).
* Guanosine 3',5'-bis(diphosphate) <=> GDP. Guanosine 3',5'-bis(diphosphate) + H2O <=> GDP + Diphosphate (R00336, EC 3.1.7.2). Catalysed by GTP diphosphokinase / guanosine-3',5'-bis(diphosphate) 3'-diphosphatase: spoT.
* GDP <=> GTP. GTP + Pyruvate <=> GDP + Phosphoenolpyruvate (R00430, EC 2.7.1.40). Catalysed by pyruvate kinase: pykF, pykA.
* GTP <=> 3',5'-Cyclic GMP. GTP <=> 3',5'-Cyclic GMP + Diphosphate (R00434, EC 4.6.1.1). Catalysed by adenylate cyclase, class 1: cyaA (C7M51_03198).
* GMP <=> Guanosine. ATP + Guanosine <=> ADP + GMP (R01228, EC 2.7.1.73). Catalysed by inosine kinase: gsk (C7M51_00440).
* Guanine <=> GMP. GMP + Diphosphate <=> Guanine + 5-Phospho-alpha-D-ribose 1-diphosphate (R01229, EC 2.4.2.22, 2.4.2.8). Catalysed by hypoxanthine phosphoribosyltransferase: hpt (C7M51_00091); xanthine phosphoribosyltransferase: gpt (C7M51_00218).
* Xanthine <=> Xanthosine 5'-phosphate. Xanthosine 5'-phosphate + Diphosphate <=> Xanthine + 5-Phospho-alpha-D-ribose 1-diphosphate (R02142, EC 2.4.2.22, 2.4.2.8). Catalysed by hypoxanthine phosphoribosyltransferase: hpt; xanthine phosphoribosyltransferase: gpt.
* Xanthosine 5'-phosphate <=> Xanthosine. Xanthosine 5'-phosphate + H2O <=> Xanthosine + Orthophosphate (R02719, EC 3.1.3.5). Catalysed by 5'/3'-nucleotidase: surE; 5'-nucleotidase / UDP-sugar diphosphatase: mggB.
* Xanthosine <=> Xanthine. Xanthosine + Orthophosphate <=> Xanthine + alpha-D-Ribose 1-phosphate (R02297, EC 2.4.2.1). Catalysed by purine-nucleoside phosphorylase: deoD; purine/pyrimidine-nucleoside phosphorylase: C7M51_00359.
* dGTP <=> dGMP. dGTP + H2O <=> dGMP + Diphosphate (R01855, EC 3.6.1.-). Catalysed by XTP/dITP diphosphohydrolase: C7M51_00321, rdgB (C7M51_02667).
* dGTP <=> Deoxyguanosine. dGTP + H2O <=> Deoxyguanosine + Triphosphate (R01856, EC 3.1.5.1). Catalysed by dGTPase: dgt (C7M51_00122).
* Deoxyguanosine <=> dGMP. dGMP + H2O <=> Deoxyguanosine + Orthophosphate (R01968, EC 3.1.3.5, 3.1.3.89). Catalysed by 5'/3'-nucleotidase: surE; 5'-deoxynucleotidase: yfbR (C7M51_02106); 5'-nucleotidase / UDP-sugar diphosphatase: mggB.
* Deoxyguanosine <=> Guanine. Deoxyguanosine + Orthophosphate <=> Guanine + 2-Deoxy-D-ribose 1-phosphate (R01969, EC 2.4.2.1). Catalysed by purine-nucleoside phosphorylase: deoD.
* GTP <=> dGTP. GTP + Formate <=> dGTP + CO2 + H2O (R11633, EC 1.1.98.6). Catalysed by ribonucleoside-triphosphate reductase (formate): nrdD (C7M51_04078).
* Dihydrofolate <=> Folate. Dihydrofolate + NAD+ <=> Folate + NADH + H+ (R02235, EC 1.5.1.3). Catalysed by dihydrofolate reductase: folA.
* Folate <=> Tetrahydrofolate. Tetrahydrofolate + 2 NAD+ <=> Folate + 2 NADH + 2 H+ (R00937, EC 1.5.1.3). Catalysed by dihydrofolate reductase: folA.
* Tetrahydrofolate <=> 10-Formyltetrahydrofolate. 10-Formyltetrahydrofolate + H2O <=> Formate + Tetrahydrofolate (R00944, EC 3.5.1.10). Catalysed by formyltetrahydrofolate deformylase: purU (C7M51_01470).
* Folinic acid <=> 5,10-Methenyltetrahydrofolate. ATP + Folinic acid + H+ <=> ADP + Orthophosphate + 5,10-Methenyltetrahydrofolate (R02301, EC 6.3.3.2). Catalysed by 5-formyltetrahydrofolate cyclo-ligase: ygfA (C7M51_02627).
* Tetrahydrofolate <=> 10-Formyltetrahydrofolate. L-Methionyl-tRNA + 10-Formyltetrahydrofolate <=> Tetrahydrofolate + N-Formylmethionyl-tRNA (R03940, EC 2.1.2.9). Catalysed by methionyl-tRNA formyltransferase: fmt (C7M51_03942).
* Tetrahydrofolate <=> 5,10-Methenyltetrahydrofolate. 5'-Phosphoribosylglycinamide + 5,10-Methenyltetrahydrofolate + H2O <=> 5'-Phosphoribosyl-N-formylglycinamide + Tetrahydrofolate (R04326, EC 2.1.2.2). Catalysed by phosphoribosylglycinamide formyltransferase 1: purN.
* Folate <=> Tetrahydrofolate. Tetrahydrofolate + 2 NADP+ <=> Folate + 2 NADPH + 2 H+ (R00940, EC 1.5.1.3). Catalysed by dihydrofolate reductase: folA.
* Dihydrofolate <=> Folate. Dihydrofolate + NADP+ <=> Folate + NADPH + H+ (R02236, EC 1.5.1.3). Catalysed by dihydrofolate reductase: folA.
* Thiosulfate <=> Sulfite. Thiosulfate + Cyanide ion <=> Sulfite + Thiocyanate (R01931, EC 2.8.1.1). Catalysed by thiosulfate/3-mercaptopyruvate sulfurtransferase: sseA; thiosulfate sulfurtransferase: glpE_2 (C7M51_03826).
* P1,P4-Bis(5'-adenosyl)tetraphosphate <=> ADP. P1,P4-Bis(5'-adenosyl)tetraphosphate + H2O <=> 2 ADP (R00125, EC 3.6.1.41). Catalysed by bis(5'-nucleosyl)-tetraphosphatase (symmetrical): apaH (C7M51_04340).
* AMP <=> Adenine. AMP + H2O <=> Adenine + D-Ribose 5-phosphate (R00182, EC 3.2.2.4). Catalysed by AMP nucleosidase: amn (C7M51_01813); pyrimidine/purine-5'-nucleotide nucleosidase: C7M51_02559.
* Adenosine <=> Adenine. Adenosine + Orthophosphate <=> Adenine + alpha-D-Ribose 1-phosphate (R01561, EC 2.4.2.1). Catalysed by purine-nucleoside phosphorylase: deoD; purine-nucleoside/S-methyl-5'-thioadenosine phosphorylase / adenosine deaminase: yfiH_1, yfiH_2; purine/pyrimidine-nucleoside phosphorylase: C7M51_00359.
* AMP <=> Adenine. AMP + Diphosphate <=> Adenine + 5-Phospho-alpha-D-ribose 1-diphosphate (R00190, EC 2.4.2.7). Catalysed by adenine phosphoribosyltransferase: apt (C7M51_00433).
* ATP <=> AMP. ATP + H2O <=> AMP + Diphosphate (R00087, EC 3.6.1.9). Catalysed by nucleoside triphosphate diphosphatase: mazG.
* ATP <=> 3',5'-Cyclic AMP. ATP <=> 3',5'-Cyclic AMP + Diphosphate (R00089, EC 4.6.1.1). Catalysed by adenylate cyclase, class 1: cyaA.
* 3',5'-Cyclic AMP <=> AMP. 3',5'-Cyclic AMP + H2O <=> AMP (R00191, EC 3.1.4.53). Catalysed by 3',5'-cyclic-AMP phosphodiesterase: cpdA (C7M51_02750).
* dATP <=> dADP. dATP + Pyruvate <=> dADP + Phosphoenolpyruvate (R01138, EC 2.7.1.40). Catalysed by pyruvate kinase: pykF, pykA.
* dADP <=> dAMP. ATP + dAMP <=> ADP + dADP (R01547, EC 2.7.4.3). Catalysed by adenylate kinase: adk.
* dAMP <=> Deoxyadenosine. dAMP + H2O <=> Deoxyadenosine + Orthophosphate (R02088, EC 3.1.3.5, 3.1.3.89). Catalysed by 5'/3'-nucleotidase: surE; 5'-deoxynucleotidase: yfbR; 5'-nucleotidase / UDP-sugar diphosphatase: mggB.
* Deoxyadenosine <=> Deoxyinosine. Deoxyadenosine + H2O <=> Deoxyinosine + Ammonia (R02556, EC 3.5.4.4). Catalysed by adenosine deaminase: C7M51_01219.
* Deoxyadenosine <=> Adenine. Deoxyadenosine + Orthophosphate <=> Adenine + 2-Deoxy-D-ribose 1-phosphate (R02557, EC 2.4.2.1). Catalysed by purine-nucleoside phosphorylase: deoD.
* ATP <=> dATP. ATP + Formate <=> dATP + CO2 + H2O (R11634, EC 1.1.98.6). Catalysed by ribonucleoside-triphosphate reductase (formate): nrdD.
* Methanesulfonic acid <=> Sulfite. Methanesulfonic acid + Reduced FMN + Oxygen <=> FMN + Sulfite + H2O + Formaldehyde (R10206, EC 1.14.14.34, 1.14.14.5). Catalysed by FMN reductase: ssuE (C7M51_00778); alkanesulfonate monooxygenase: ssuD (C7M51_00776).
* Dimethyl sulfide <=> Dimethyl sulfoxide. Dimethyl sulfide + Menaquinone + H2O <=> Dimethyl sulfoxide + Menaquinol (R09501, EC 1.8.5.3). Catalysed by anaerobic dimethyl sulfoxide reductase subunit A: dmsA_1 (C7M51_01691); anaerobic dimethyl sulfoxide reductase subunit B: dmsB (C7M51_01690).
* L-Methionine <=> Methanethiol. L-Methionine + H2O <=> Methanethiol + Ammonia + 2-Oxobutanoate (R00654, EC 4.4.1.11). Catalysed by methionine-gamma-lyase: mdeA (C7M51_00090).
* L-Methionine <=> L-Methionine S-oxide. L-Methionine + Thioredoxin disulfide + H2O <=> L-Methionine S-oxide + Thioredoxin (R02025, EC 1.8.4.14). Catalysed by L-methionine (R)-S-oxide reductase: msrC (C7M51_01529).
* Cob(I)yrinate a,c diamide <=> Adenosyl cobyrinate a,c diamide. Cob(I)yrinate a,c diamide + ATP <=> Adenosyl cobyrinate a,c diamide + Triphosphate (R05220, EC 2.5.1.17). Catalysed by cob(I)alamin adenosyltransferase: btuR.
* 1-(5'-Phosphoribosyl)-5-amino-4-imidazolecarboxamide <=> 5-Amino-4-imidazolecarboxyamide. 1-(5'-Phosphoribosyl)-5-amino-4-imidazolecarboxamide + Diphosphate <=> 5-Amino-4-imidazolecarboxyamide + 5-Phospho-alpha-D-ribose 1-diphosphate (R04378, EC 2.4.2.7). Catalysed by adenine phosphoribosyltransferase: apt.
* IMP <=> Inosine. ATP + Inosine <=> ADP + IMP (R01131, EC 2.7.1.73). Catalysed by inosine kinase: gsk.
* Hypoxanthine <=> Deoxyinosine. Deoxyinosine + Orthophosphate <=> Hypoxanthine + 2-Deoxy-D-ribose 1-phosphate (R02748, EC 2.4.2.1). Catalysed by purine-nucleoside phosphorylase: deoD.
* IMP <=> Hypoxanthine. IMP + Diphosphate <=> Hypoxanthine + 5-Phospho-alpha-D-ribose 1-diphosphate (R01132, EC 2.4.2.8). Catalysed by hypoxanthine phosphoribosyltransferase: hpt.
* IMP <=> GMP. IMP + Ammonia + NADP+ <=> GMP + NADPH + H+ (R01134, EC 1.7.1.7). Catalysed by GMP reductase: guaC (C7M51_00039).
* Dimethylallyl diphosphate <=> tRNA containing 6-isopentenyladenosine. Dimethylallyl diphosphate + tRNA adenine <=> Diphosphate + tRNA containing 6-isopentenyladenosine (R01122, EC 2.5.1.75). Catalysed by tRNA dimethylallyltransferase: miaA (C7M51_02891).
* 3-Methyl-2-oxobutanoic acid <=> L-Valine. L-Valine + Pyruvate <=> 3-Methyl-2-oxobutanoic acid + L-Alanine (R01215, EC 2.6.1.66). Catalysed by valine--pyruvate aminotransferase: avtA (C7M51_03525); alanine-synthesizing transaminase: alaA.
* 2-Oxobutanoate <=> Propanoyl-CoA. 2-Oxobutanoate + CoA <=> Propanoyl-CoA + Formate (R06987, EC 2.3.1.54). Catalysed by formate C-acetyltransferase: pflB.
* alpha-D-Glucose <=> D-Fructose (R00878, EC 5.3.1.5). Catalysed by xylose isomerase: xylA_2 (C7M51_03630).
* D-Fructose <=> D-Fructose 6-phosphate. ATP + D-Fructose <=> ADP + D-Fructose 6-phosphate (R00760, EC 2.7.1.4). Catalysed by fructokinase: mak (C7M51_00361).
* D-Fructose 1-phosphate <=> Glycerone phosphate. D-Fructose 1-phosphate <=> Glycerone phosphate + D-Glyceraldehyde (R02568, EC 4.1.2.13). Catalysed by fructose-bisphosphate aldolase, class II: fbaA; fructose-bisphosphate aldolase, class I: lsrF_1.
* D-Fructose 1-phosphate <=> D-Fructose 1,6-bisphosphate. ATP + D-Fructose 1-phosphate <=> ADP + D-Fructose 1,6-bisphosphate (R13203, EC 2.7.1.56). Catalysed by 1-phosphofructokinase: lacC_1 (C7M51_02004), lacC_2 (C7M51_03609).
* D-Fructose <=> D-Fructose 1-phosphate. Protein N(pi)-phospho-L-histidine + D-Fructose <=> Protein histidine + D-Fructose 1-phosphate (R03232, EC 2.7.1.202). Catalysed by fructose PTS system EIIBC or EIIC component: fruA (C7M51_02003).
* alpha-D-Glucose <=> beta-D-Glucose (R01602, EC 5.1.3.3). Catalysed by aldose 1-epimerase: galM_1, galM_2, galM_3.
* beta-D-Glucose <=> beta-D-Glucose 6-phosphate. ATP + beta-D-Glucose <=> ADP + beta-D-Glucose 6-phosphate (R01600, EC 2.7.1.2). Catalysed by glucokinase: glk.
* alpha-D-Glucose 6-phosphate <=> alpha-D-Glucose. Protein N(pi)-phospho-L-histidine + D-Glucose <=> Protein histidine + alpha-D-Glucose 6-phosphate (R02738, EC 2.7.1.199). Catalysed by sugar PTS system EIIA component: crr (C7M51_02263); glucose PTS system EIICB or EIICBA component: ptsG_1 (C7M51_00915); maltose/glucose PTS system EIICB component: malX (C7M51_01404); glucose PTS system EIICBA or EIICB component: ptsG_2 (C7M51_03031).
* CTP <=> CMP. CTP + H2O <=> CMP + Diphosphate (R00515, EC 3.6.1.9, 3.6.1.-). Catalysed by nucleoside triphosphate diphosphatase: mazG; nucleoside triphosphate pyrophosphatase: yhdE (C7M51_03979).
* CMP <=> Cytosine. CMP + H2O <=> Cytosine + D-Ribose 5-phosphate (R00510, EC 3.2.2.10). Catalysed by pyrimidine/purine-5'-nucleotide nucleosidase: C7M51_02559.
* CMP <=> Cytidine. CMP + H2O <=> Cytidine + Orthophosphate (R00511, EC 3.1.3.5, 3.1.3.-). Catalysed by 5'/3'-nucleotidase: surE; pyrimidine 5'-nucleotidase: yjjG (C7M51_04249); 5'-nucleotidase / UDP-sugar diphosphatase: mggB.
* Cytidine <=> Uridine. Cytidine + H2O <=> Uridine + Ammonia (R01878, EC 3.5.4.5). Catalysed by cytidine deaminase: cdd (C7M51_01982).
* Cytidine <=> Cytosine. Cytidine + Orthophosphate <=> Cytosine + alpha-D-Ribose 1-phosphate (R02296, EC 2.4.2.2). Catalysed by purine/pyrimidine-nucleoside phosphorylase: C7M51_00359.
* CMP <=> Cytidine. ATP + Cytidine <=> ADP + CMP (R00513, EC 2.7.1.48). Catalysed by uridine kinase: udk (C7M51_01894).
* CMP <=> Cytidine. UTP + Cytidine <=> UDP + CMP (R00516). Catalysed by uridine kinase: udk.
* CMP <=> Cytidine. GTP + Cytidine <=> GDP + CMP (R00517, EC 2.7.1.48). Catalysed by uridine kinase: udk.
* CMP <=> Cytidine. dATP + Cytidine <=> dADP + CMP (R01548). Catalysed by uridine kinase: udk.
* CMP <=> Cytidine. dGTP + Cytidine <=> dGDP + CMP (R02091). Catalysed by uridine kinase: udk.
* CMP <=> Cytidine. dCTP + Cytidine <=> dCDP + CMP (R02371). Catalysed by uridine kinase: udk.
* CMP <=> Cytidine. dUTP + Cytidine <=> dUDP + CMP (R02372). Catalysed by uridine kinase: udk.
* CDP <=> CMP. ATP + CMP <=> ADP + CDP (R00512, EC 2.7.4.25). Catalysed by CMP/dCMP kinase: cmk (C7M51_00747).
* dCTP <=> dUTP. dCTP + H2O <=> dUTP + Ammonia (R02325, EC 3.5.4.13). Catalysed by dCTP deaminase: dcd (C7M51_01893).
* dUDP <=> dUMP. ATP + dUMP <=> ADP + dUDP (R02098, EC 2.7.4.9). Catalysed by dTMP kinase: tmk.
* dUTP <=> UTP. UTP + Formate <=> dUTP + CO2 + H2O (R11635, EC 1.1.98.6). Catalysed by ribonucleoside-triphosphate reductase (formate): nrdD.
* CTP <=> dCTP. CTP + Formate <=> dCTP + CO2 + H2O (R11636, EC 1.1.98.6). Catalysed by ribonucleoside-triphosphate reductase (formate): nrdD.
* Glutaconyl-1-CoA <=> Crotonoyl-CoA. Glutaconyl-1-CoA <=> Crotonoyl-CoA + CO2 (R03028, EC 1.3.8.6, 7.2.4.5). Catalysed by carboxybiotin decarboxylase: oadB.
* D-Lysine <=> Cadaverine. D-Lysine <=> Cadaverine + CO2 (R12305, EC 4.1.1.116). Catalysed by D-ornithine/D-lysine decarboxylase: lysA_2 (C7M51_04183).
* L-Serine <=> D-Serine (R00589, EC 5.1.1.10). Catalysed by amino-acid racemase: C7M51_02373.
* D-Serine <=> Pyruvate. D-Serine <=> Pyruvate + Ammonia (R00221, EC 4.3.1.18). Catalysed by D-serine dehydratase: C7M51_02031.
* L-Serine <=> Dehydroalanine. L-Serine <=> Dehydroalanine + H2O (R00590, EC 4.3.1.17). Catalysed by L-serine dehydratase: sdaA.
* L-Serine <=> 5,10-Methylenetetrahydromethanopterin. L-Serine + 5,6,7,8-Tetrahydromethanopterin <=> 5,10-Methylenetetrahydromethanopterin + Glycine + H2O (R09099, EC 2.1.2.1). Catalysed by glycine hydroxymethyltransferase: glyA1.
* D-Glycerate <=> 2-Hydroxy-3-oxopropanoate. D-Glycerate + NAD+ <=> 2-Hydroxy-3-oxopropanoate + NADH + H+ (R01745, EC 1.1.1.60). Catalysed by 2-hydroxy-3-oxopropionate reductase: garR_2 (C7M51_02548).
* D-Glycerate <=> 2-Hydroxy-3-oxopropanoate. D-Glycerate + NADP+ <=> 2-Hydroxy-3-oxopropanoate + NADPH + H+ (R01747, EC 1.1.1.60). Catalysed by 2-hydroxy-3-oxopropionate reductase: garR_2.
* Chitin <=> N-Acetyl-D-glucosamine. Chitin + H2O <=> N-Acetyl-D-glucosamine + Chitin (R01206, EC 3.2.1.14). Catalysed by chitinase: chiA (C7M51_03832).
* Chitin <=> Chitobiose. Chitin + H2O <=> Chitobiose + Chitin (R02334, EC 3.2.1.14). Catalysed by chitinase: chiA.
* Chitobiose <=> N-Acetyl-D-glucosamine. Chitobiose + H2O <=> 2 N-Acetyl-D-glucosamine (R00022, EC 3.2.1.52). Catalysed by beta-N-acetylhexosaminidase: nagZ (C7M51_00925); hexosaminidase: chb, C7M51_01211.
* Uroporphyrinogen I <=> Coproporphyrinogen I. Uroporphyrinogen I <=> Coproporphyrinogen I + 4 CO2 (R04972, EC 4.1.1.37). Catalysed by uroporphyrinogen decarboxylase: hemE.
* Heme <=> Heme O. Heme + H2O + trans,trans-Farnesyl diphosphate <=> Heme O + Diphosphate (R07411, EC 2.5.1.141). Catalysed by heme o synthase: cyoE (C7M51_00396).
* Hydroxyproline <=> L-1-Pyrroline-3-hydroxy-5-carboxylate. Hydroxyproline + NAD+ <=> L-1-Pyrroline-3-hydroxy-5-carboxylate + NADH + H+ (R03291, EC 1.5.1.2). Catalysed by pyrroline-5-carboxylate reductase: proC.
* Hydroxyproline <=> L-1-Pyrroline-3-hydroxy-5-carboxylate. Hydroxyproline + NADP+ <=> L-1-Pyrroline-3-hydroxy-5-carboxylate + NADPH + H+ (R03293, EC 1.5.1.2). Catalysed by pyrroline-5-carboxylate reductase: proC.
* alpha-D-Ribose 1-phosphate <=> D-Ribose 5-phosphate (R01057, EC 5.4.2.2, 5.4.2.7). Catalysed by phosphoglucomutase: pgm; phosphopentomutase: deoB (C7M51_04293).
* UMP <=> UTP. UTP + H2O <=> UMP + Diphosphate (R00662, EC 3.6.1.9, 3.6.1.-). Catalysed by nucleoside triphosphate diphosphatase: mazG; nucleoside triphosphate pyrophosphatase: yhdE; UTP pyrophosphatase: C7M51_02817.
* UMP <=> Uridine. UMP + H2O <=> Uridine + Orthophosphate (R00963, EC 3.1.3.5, 3.1.3.-). Catalysed by 5'/3'-nucleotidase: surE; pyrimidine 5'-nucleotidase: yjjG; 5'-nucleotidase / UDP-sugar diphosphatase: mggB.
* UMP <=> Uracil. UMP + Diphosphate <=> Uracil + 5-Phospho-alpha-D-ribose 1-diphosphate (R00966, EC 2.4.2.9). Catalysed by uracil phosphoribosyltransferase: upp (C7M51_02320).
* UMP <=> Uridine. UTP + Uridine <=> UDP + UMP (R00967). Catalysed by uridine kinase: udk.
* UMP <=> Uridine. GTP + Uridine <=> GDP + UMP (R00968, EC 2.7.1.48). Catalysed by uridine kinase: udk.
* UMP <=> Uridine. ITP + Uridine <=> IDP + UMP (R00970). Catalysed by uridine kinase: udk.
* UMP <=> Uridine. dGTP + Uridine <=> dGDP + UMP (R01880). Catalysed by uridine kinase: udk.
* UMP <=> Uridine. dTTP + Uridine <=> dTDP + UMP (R02097). Catalysed by uridine kinase: udk.
* UMP <=> Uridine. dCTP + Uridine <=> dCDP + UMP (R02327). Catalysed by uridine kinase: udk.
* UMP <=> Uridine. dUTP + Uridine <=> dUDP + UMP (R02332). Catalysed by uridine kinase: udk.
* UMP <=> Uracil. UMP + H2O <=> Uracil + D-Ribose 5-phosphate (R12955, EC 3.2.2.10). Catalysed by pyrimidine/purine-5'-nucleotide nucleosidase: C7M51_02559.
* Riboflavin <=> FMN. FMN + H2O <=> Riboflavin + Orthophosphate (R00548, EC 3.1.3.102, 3.1.3.2). Catalysed by acid phosphatase (class A): phoC (C7M51_00609); FMN hydrolase / 5-amino-6-(5-phospho-D-ribitylamino)uracil phosphatase: ybjI; FMN hydrolase / 5-amino-6-(5-phospho-D-ribitylamino)uracil phosphatase: yigB.
* Thiamin diphosphate <=> Thiamin monophosphate. Thiamin diphosphate + H2O <=> Thiamin monophosphate + Orthophosphate (R00615, EC 3.6.1.-). Catalysed by ribosome biogenesis GTPase / thiamine phosphate phosphatase: rsgA.
* Thiamin diphosphate <=> Thiamin triphosphate. Thiamin diphosphate + ADP <=> Thiamin triphosphate + AMP (R11319, EC 2.7.4.3). Catalysed by adenylate kinase: adk.
* Inositol 1-phosphate <=> myo-Inositol. Inositol 1-phosphate + H2O <=> myo-Inositol + Orthophosphate (R01185, EC 3.1.3.25). Catalysed by myo-inositol-1(or 4)-monophosphatase: suhB.
* myo-Inositol <=> 2,4,6/3,5-Pentahydroxycyclohexanone. myo-Inositol + NAD+ <=> 2,4,6/3,5-Pentahydroxycyclohexanone + NADH + H+ (R01183, EC 1.1.1.18). Catalysed by myo-inositol 2-dehydrogenase / D-chiro-inositol 1-dehydrogenase: iolG_1 (C7M51_02435), iolG_2 (C7M51_03766).
* 2,4,6/3,5-Pentahydroxycyclohexanone <=> 3D-3,5/4-Trihydroxycyclohexane-1,2-dione. 2,4,6/3,5-Pentahydroxycyclohexanone <=> 3D-3,5/4-Trihydroxycyclohexane-1,2-dione + H2O (R02782, EC 4.2.1.44). Catalysed by inosose dehydratase: iolE (C7M51_03768).
* 3D-3,5/4-Trihydroxycyclohexane-1,2-dione <=> 5-Deoxy-D-glucuronate. 3D-3,5/4-Trihydroxycyclohexane-1,2-dione + H2O <=> 5-Deoxy-D-glucuronate (R08603, EC 3.7.1.22). Catalysed by 3D-(3,5/4)-trihydroxycyclohexane-1,2-dione acylhydrolase (decyclizing): iolD (C7M51_03765).
* 5-Deoxy-D-glucuronate <=> 2-Deoxy-5-keto-D-gluconic acid (R08503, EC 5.3.1.30). Catalysed by 5-deoxy-glucuronate isomerase: iolB (C7M51_03762).
* Menaquinone <=> Menaquinol. Menaquinone + H+ + NADH <=> Menaquinol + NAD+ (R02964, EC 1.6.5.2). Catalysed by NAD(P)H dehydrogenase (quinone): kefF_2 (C7M51_02704); NAD(P)H dehydrogenase (quinone): C7M51_00813; NAD(P)H dehydrogenase (quinone): qorB (C7M51_01061).
* 2-Polyprenyl-6-methoxyphenol <=> 2-Polyprenyl-6-methoxy-1,4-benzoquinone. 2-Polyprenyl-6-methoxyphenol + Oxygen <=> 2-Polyprenyl-6-methoxy-1,4-benzoquinone + H2O (R08773, EC 1.14.13.-). Catalysed by 2-octaprenyl-6-methoxyphenol hydroxylase: ubiH.
* 2-Polyprenyl-6-methoxy-1,4-benzoquinone <=> 2-Polyprenyl-3-methyl-6-methoxy-1,4-benzoquinone. 2-Polyprenyl-6-methoxy-1,4-benzoquinone + S-Adenosyl-L-methionine <=> 2-Polyprenyl-3-methyl-6-methoxy-1,4-benzoquinone + S-Adenosyl-L-homocysteine (R08774). Catalysed by demethylmenaquinone methyltransferase / 2-methoxy-6-polyprenyl-1,4-benzoquinol methylase: ubiE_1.
* 2-Polyprenyl-3-methyl-6-methoxy-1,4-benzoquinone <=> 2-Polyprenyl-3-methyl-5-hydroxy-6-methoxy-1,4-benzoquinone. 2-Polyprenyl-3-methyl-6-methoxy-1,4-benzoquinone + Reduced acceptor + Oxygen <=> 2-Polyprenyl-3-methyl-5-hydroxy-6-methoxy-1,4-benzoquinone + Acceptor + H2O (R08775, EC 1.14.13.-). Catalysed by 3-demethoxyubiquinol 3-hydroxylase: ubiF.
* Links Ubiquinol and Ubiquinone. 2 Ubiquinol + Oxygen + 4 H+ <=> 2 Ubiquinone + 2 H2O + 4 H+ (R11325, EC 7.1.1.7). Catalysed by cytochrome bd ubiquinol oxidase subunit I: cydA_1 (C7M51_00573), cydA_2 (C7M51_01111), cydA_3 (C7M51_01135); cytochrome bd ubiquinol oxidase subunit II: cydB_1 (C7M51_00574), cydB_2 (C7M51_01110), appB (C7M51_01134).
* Links Ubiquinol and Ubiquinone. 2 Ubiquinol + Oxygen + 8 H+ <=> 2 Ubiquinone + 2 H2O + 8 H+ (R11335, EC 7.1.1.3). Catalysed by cytochrome o ubiquinol oxidase subunit II: cyoA (C7M51_00400); cytochrome o ubiquinol oxidase subunit I: cyoB (C7M51_00399).
* L-Homocysteine <=> L-Methionine. S-Methyl-L-methionine + L-Homocysteine <=> 2 L-Methionine (R11063, EC 2.1.1.10). Catalysed by homocysteine S-methyltransferase: mmuM (C7M51_02461).
* meso-2,6-Diaminoheptanedioate <=> UDP-N-acetylmuramoyl-L-alanyl-gamma-D-glutamyl-meso-2,6-diaminopimelate. ATP + UDP-N-acetylmuramoyl-L-alanyl-D-glutamate + meso-2,6-Diaminoheptanedioate <=> ADP + Orthophosphate + UDP-N-acetylmuramoyl-L-alanyl-gamma-D-glutamyl-meso-2,6-diaminopimelate (R02788, EC 6.3.2.13). Catalysed by UDP-N-acetylmuramoyl-L-alanyl-D-glutamate--2,6-diaminopimelate ligase: murE (C7M51_00021).
* UDP-N-acetylmuramoyl-L-alanyl-gamma-D-glutamyl-meso-2,6-diaminopimelate <=> UDP-N-acetylmuramoyl-L-alanyl-D-glutamyl-6-carboxy-L-lysyl-D-alanyl-D-alanine. ATP + UDP-N-acetylmuramoyl-L-alanyl-gamma-D-glutamyl-meso-2,6-diaminopimelate + D-Alanyl-D-alanine <=> ADP + Orthophosphate + UDP-N-acetylmuramoyl-L-alanyl-D-glutamyl-6-carboxy-L-lysyl-D-alanyl-D-alanine (R04617, EC 6.3.2.10). Catalysed by UDP-N-acetylmuramoyl-tripeptide--D-alanyl-D-alanine ligase: murF (C7M51_00022).
* UDP-N-acetylmuramoyl-L-alanyl-D-glutamyl-6-carboxy-L-lysyl-D-alanyl-D-alanine <=> Undecaprenyl-diphospho-N-acetylmuramoyl-L-alanyl-D-glutamyl-meso-2,6-diaminopimeloyl-D-alanyl-D-alanine. UDP-N-acetylmuramoyl-L-alanyl-D-glutamyl-6-carboxy-L-lysyl-D-alanyl-D-alanine + di-trans,poly-cis-Undecaprenyl phosphate <=> UMP + Undecaprenyl-diphospho-N-acetylmuramoyl-L-alanyl-D-glutamyl-meso-2,6-diaminopimeloyl-D-alanyl-D-alanine (R05630, EC 2.7.8.13). Catalysed by phospho-N-acetylmuramoyl-pentapeptide-transferase: mraY (C7M51_00023).
* Undecaprenyl-diphospho-N-acetylmuramoyl-L-alanyl-D-glutamyl-meso-2,6-diaminopimeloyl-D-alanyl-D-alanine <=> Undecaprenyl-diphospho-N-acetylmuramoyl-(N-acetylglucosamine)-L-alanyl-D-glutamyl-meso-2,6-diaminopimeloyl-D-alanyl-D-alanine. Undecaprenyl-diphospho-N-acetylmuramoyl-L-alanyl-D-glutamyl-meso-2,6-diaminopimeloyl-D-alanyl-D-alanine + UDP-N-acetyl-alpha-D-glucosamine <=> Undecaprenyl-diphospho-N-acetylmuramoyl-(N-acetylglucosamine)-L-alanyl-D-glutamyl-meso-2,6-diaminopimeloyl-D-alanyl-D-alanine + UDP (R05032, EC 2.4.1.227). Catalysed by UDP-N-acetylglucosamine--N-acetylmuramyl-(pentapeptide) pyrophosphoryl-undecaprenol N-acetylglucosamine transferase: murG (C7M51_00026).
* UDP-glucose <=> D-Glucose 1-phosphate. UDP-glucose + H2O <=> UMP + D-Glucose 1-phosphate (R00287, EC 3.6.1.9). Catalysed by nucleoside triphosphate diphosphatase: mazG.
* Sucrose <=> D-Glucose + D-Fructose. Sucrose + H2O <=> D-Fructose + D-Glucose (R00801, EC 3.2.1.20). Catalysed by alpha-glucosidase: C7M51_02335.
* alpha,alpha-Trehalose <=> D-Glucose. alpha,alpha-Trehalose + H2O <=> 2 D-Glucose (R00010, EC 3.2.1.28). Catalysed by alpha,alpha-trehalase: treA (C7M51_01063).
* UDP-glucose <=> alpha,alpha'-Trehalose 6-phosphate. UDP-glucose + alpha-D-Glucose 6-phosphate <=> UDP + alpha,alpha'-Trehalose 6-phosphate (R02737, EC 2.4.1.15). Catalysed by trehalose 6-phosphate synthase: otsA (C7M51_01680).
* alpha,alpha'-Trehalose 6-phosphate <=> D-Glucose. H2O + alpha,alpha'-Trehalose 6-phosphate <=> D-Glucose + D-Glucose 6-phosphate (R00837, EC 3.2.1.93). Catalysed by trehalose-6-phosphate hydrolase: treC (C7M51_04084).
* alpha,alpha'-Trehalose 6-phosphate <=> alpha,alpha-Trehalose. alpha,alpha'-Trehalose 6-phosphate + H2O <=> alpha,alpha-Trehalose + Orthophosphate (R02778, EC 3.1.3.12). Catalysed by trehalose 6-phosphate phosphatase: otsB (C7M51_01681).
* UDP-glucose <=> Cellulose. UDP-glucose + Cellulose <=> UDP + Cellulose (R02889, EC 2.4.1.12). Catalysed by cellulose synthase (UDP-forming): bcsA_2 (C7M51_03671).
* Cellobiose <=> D-Glucose. Cellobiose + H2O <=> 2 D-Glucose (R00306, EC 3.2.1.21). Catalysed by beta-glucosidase: C7M51_00488, C7M51_00646, bglB_1, C7M51_02431.
* Cellodextrin <=> Cellobiose. Cellodextrin + (n-2) H2O <=> (n-2) D-Glucose + Cellobiose (R02887, EC 3.2.1.21). Catalysed by beta-glucosidase: C7M51_00488, C7M51_00646, bglB_1, C7M51_02431.
* beta-D-Glucoside <=> D-Glucose. beta-D-Glucoside + H2O <=> D-Glucose + ROH (R03527, EC 3.2.1.21). Catalysed by beta-glucosidase: C7M51_00488, C7M51_00646, bglB_1, C7M51_02431.
* D-Glucarate <=> 5-Dehydro-4-deoxy-D-glucarate. D-Glucarate <=> 5-Dehydro-4-deoxy-D-glucarate + H2O (R02752, EC 4.2.1.40). Catalysed by glucarate dehydratase: gudD (C7M51_02550).
* 5-Dehydro-4-deoxy-D-glucarate <=> 2-Hydroxy-3-oxopropanoate. 5-Dehydro-4-deoxy-D-glucarate <=> Pyruvate + 2-Hydroxy-3-oxopropanoate (R02754, EC 4.1.2.20). Catalysed by 2-dehydro-3-deoxyglucarate aldolase: garL.
* D-Glucarate <=> 2-Dehydro-3-deoxy-D-glucarate. D-Glucarate <=> 2-Dehydro-3-deoxy-D-glucarate + H2O (R08056, EC 4.2.1.40). Catalysed by glucarate dehydratase: gudD.
* L-Gulonate <=> D-Fructuronate. L-Gulonate + NAD+ <=> D-Fructuronate + NADH + H+ (R10848, EC 1.1.1.380). Catalysed by L-gulonate 5-dehydrogenase: rspB (C7M51_01908).
* 3-Dehydro-L-gulonate <=> 3-Dehydro-L-gulonate 6-phosphate. 3-Dehydro-L-gulonate + ATP <=> 3-Dehydro-L-gulonate 6-phosphate + ADP (R07127, EC 2.7.1.53). Catalysed by L-xylulokinase: lyx (C7M51_04231).
* L-Xylulose <=> L-Xylulose 5-phosphate. ATP + L-Xylulose <=> ADP + L-Xylulose 5-phosphate (R01901, EC 2.7.1.53). Catalysed by L-xylulokinase: lyx.
* L-Xylulose <=> L-Xylulose 1-phosphate. ATP + L-Xylulose <=> ADP + L-Xylulose 1-phosphate (R01902, EC 2.7.1.5). Catalysed by rhamnulokinase: rhaB (C7M51_01337).
* L-Xylulose 1-phosphate <=> Glycolaldehyde. L-Xylulose 1-phosphate <=> Glycerone phosphate + Glycolaldehyde (R01785, EC 4.1.2.19). Catalysed by rhamnulose-1-phosphate aldolase: rhaD (C7M51_01335).
* L-Arabinose <=> L-Ribulose (R01761, EC 5.3.1.4). Catalysed by L-arabinose isomerase: araA (C7M51_01212).
* O-Succinyl-L-homoserine <=> 2-Oxobutanoate. O-Succinyl-L-homoserine + H2O <=> 2-Oxobutanoate + Succinate + Ammonia (R00999, EC 2.5.1.48). Catalysed by cystathionine gamma-synthase: metB.
* O-Succinyl-L-homoserine <=> L-Homocysteine. O-Succinyl-L-homoserine + Hydrogen sulfide <=> L-Homocysteine + Succinate (R01288, EC 2.5.1.48). Catalysed by cystathionine gamma-synthase: metB.
